Transport, Outer Membrane Porin in an organism or community that the file does not name
Subsystem of Dino_base (Unsaif/metabolic_modelling_advancements), a genome-scale metabolic model of an organism or community that the file does not name. It holds 79 reactions and 5 genes.
The model file names no subsystems; reactions are grouped by the subsystem or pathway that their identifiers have in BiGG, VMH, KEGG or MetaCyc, so a group may be only a fragment of its pathway.

1. 23cAMP transport via diffusion (extracellular to periplasm)
   2',3'-Cyclic AMP [extracellular space] ⇌ 2',3'-Cyclic AMP [periplasm]

2. 23cCMP transport via diffusion (extracellular to periplasm)
   2',3'-Cyclic CMP [extracellular space] ⇌ 2',3'-Cyclic CMP [periplasm]

3. 23cGMP transport via diffusion (extracellular to periplasm)
   2',3'-Cyclic GMP [extracellular space] ⇌ 2',3'-Cyclic GMP [periplasm]

4. 23cUMP transport via diffusion (extracellular to periplasm)
   2',3'-Cyclic UMP [extracellular space] ⇌ 2',3'-Cyclic UMP [periplasm]

5. LalaDgluMdap (tripeptide) transport via diffusion (extracellular to periplasm)
   L-alanine-D-glutamate-meso-2,6-diaminoheptanedioate [extracellular space] ⇌ L-alanine-D-glutamate-meso-2,6-diaminoheptanedioate [periplasm]

6. LalaDgluMdapDala (pentapeptide) transport via diffusion (extracellular to periplasm)
   L-alanine-D-glutamate-meso-2,6-diaminoheptanedioate-D-alanine [extracellular space] ⇌ L-alanine-D-glutamate-meso-2,6-diaminoheptanedioate-D-alanine [periplasm]

7. Acetate transport via diffusion (extracellular to periplasm)
   Acetate [extracellular space] ⇌ Acetate [periplasm]
   Genes: WP_012179601.1 or WP_012179686.1

8. Agmatine transport via diffusion (extracellular to periplasm)
   Agmatine [extracellular space] ⇌ Agmatine [periplasm]

9. GlcNAc-anhMurNAc transport via diffusion (extracellular to periplasm)
   N-Acetyl-D-glucosamine(anhydrous)N-Acetylmuramic acid [extracellular space] ⇌ N-Acetyl-D-glucosamine(anhydrous)N-Acetylmuramic acid [periplasm]

10. L-aspartate transport via diffusion (extracellular to periplasm)
   L-Aspartate [extracellular space] ⇌ L-Aspartate [periplasm]

11. Butanesulfonate transport via diffusion (extracellular to periplasm)
   Butanesulfonate [extracellular space] ⇌ Butanesulfonate [periplasm]
   Genes: WP_012179601.1 or WP_012179686.1

12. Butyrate transport via diffusion (extracellular to periplasm)
   Butyrate (n-C4:0) [extracellular space] ⇌ Butyrate (n-C4:0) [periplasm]
   Genes: WP_012179601.1 or WP_012179686.1

13. Calcium (Ca+2) transport via diffusion (extracellular to periplasm), EC 3.6.3.8
   Calcium [extracellular space] ⇌ Calcium [periplasm]
   Genes: WP_012179601.1 or WP_012179686.1

14. Cadmium (Cd+2) transport via diffusion (extracellular to periplasm)
   Cadmium [extracellular space] ⇌ Cadmium [periplasm]
   Genes: WP_012179601.1 or WP_012179686.1

15. Choline transport via diffusion (extracellular to periplasm)
   Choline [extracellular space] ⇌ Choline [periplasm]

16. Chloride (Cl-1) transport via diffusion (extracellular to periplasm)
   Chloride [extracellular space] ⇌ Chloride [periplasm]
   Genes: WP_012179601.1 or WP_012179686.1

17. CO2 transport via diffusion (extracellular to periplasm)
   CO2 [extracellular space] ⇌ CO2 [periplasm]
   Genes: WP_012179601.1 or WP_012179686.1

18. Cobalt (Co+2) transport via diffusion (extracellular to periplasm)
   Co2+ [extracellular space] ⇌ Co2+ [periplasm]
   Genes: WP_012179601.1 or WP_012179686.1

19. Copper (Cu+2) transport via diffusion (extracellular to periplasm)
   Cu2+ [extracellular space] ⇌ Cu2+ [periplasm]
   Genes: WP_012179601.1 or WP_012179686.1

20. Copper (Cu+1) transport via diffusion (extracellular to periplasm)
   Cu+ [extracellular space] ⇌ Cu+ [periplasm]
   Genes: WP_012179601.1 or WP_012179686.1

21. D-Alanine transport via diffusion (extracellular to periplasm)
   D-Alanine [extracellular space] ⇌ D-Alanine [periplasm]

22. D-arabinose transport via diffusion (extracellular to periplasm)
   D Arabinose [extracellular space] ⇌ D Arabinose [periplasm]
   Genes: WP_012179269.1

23. Decanoate transport via diffusion (extracellular to periplasm)
   Decanoate (n-C10:0) [extracellular space] ⇌ Decanoate (n-C10:0) [periplasm]

24. Ethanesulfonate transport via diffusion (extracellular to periplasm)
   Ethanesulfonate [extracellular space] ⇌ Ethanesulfonate [periplasm]
   Genes: WP_012179601.1 or WP_012179686.1

25. Ethanol transport via diffusion (extracellular to periplasm)
   Ethanol [extracellular space] ⇌ Ethanol [periplasm]
   Genes: WP_012179601.1 or WP_012179686.1

26. Iron (II) transport via diffusion (extracellular to periplasm)
   Fe2+ [extracellular space] ⇌ Fe2+ [periplasm]
   Genes: WP_012179601.1 or WP_012179686.1

27. Iron (III) transport via diffusion (extracellular to periplasm)
   Fe3+ [extracellular space] ⇌ Fe3+ [periplasm]
   Genes: WP_012179601.1 or WP_012179686.1

28. Formamide transport via diffusion extracellular to periplasm
   Formamide [extracellular space] ⇌ Formamide [periplasm]

29. Formate transport via diffusion (extracellular to periplasm)
   Formate [extracellular space] ⇌ Formate [periplasm]
   Genes: WP_012179601.1 or WP_012179686.1

30. Glycero-3-phosphocholine transport via diffusion (extracellular to periplasm)
   Sn-Glycero-3-phosphocholine [extracellular space] ⇌ Sn-Glycero-3-phosphocholine [periplasm]

31. Glycero-3-phospho-1-inositol transport via diffusion (extracellular to periplasm)
   Sn-Glycero-3-phospho-1-inositol [extracellular space] ⇌ Sn-Glycero-3-phospho-1-inositol [periplasm]

32. Glycerophosphserine transport via diffusion (extracellular to periplasm)
   Glycerophosphoserine [extracellular space] ⇌ Glycerophosphoserine [periplasm]

33. D-glucuronat transport via diffusion (extracellular to periplasm)
   D-Glucuronate [extracellular space] ⇌ D-Glucuronate [periplasm]
   Genes: WP_012179601.1 or WP_012179686.1

34. L-glutamate transport via diffusion (extracellular to periplasm)
   L-Glutamate [extracellular space] ⇌ L-Glutamate [periplasm]

35. Glycerol-2-phosphate transport via diffusion (extracellular to periplasm)
   Glycerol 2-phosphate [extracellular space] ⇌ Glycerol 2-phosphate [periplasm]

36. Glycerol transport via diffusion (extracellular to periplasm)
   Glycerol [extracellular space] ⇌ Glycerol [periplasm]
   Genes: WP_012179601.1 or WP_012179686.1

37. Glycine transport via diffusion (extracellular to periplasm)
   Glycine [extracellular space] ⇌ Glycine [periplasm]

38. H2O transport via diffusion (extracellular to periplasm)
   H2O [extracellular space] ⇌ H2O [periplasm]
   Genes: WP_012177785.1 or WP_012177801.1 or WP_012179601.1 or WP_012179686.1 (can also be spontaneous)

39. H2s transport via diffusion (extracellular to periplasm)
   Hydrogen sulfide [extracellular space] ⇌ Hydrogen sulfide [periplasm]

40. Hydrogen transport via diffusion (extracellular to periplasm)
   H2 [extracellular space] ⇌ H2 [periplasm]
   Genes: WP_012179601.1 or WP_012179686.1

41. Proton transport via diffusion (extracellular to periplasm)
   H+ [extracellular space] ⇌ H+ [periplasm]
   Genes: WP_012179601.1 or WP_012179686.1

42. Hypoxanthine transport via diffusion (extracellular to periplasm)
   Hypoxanthine [extracellular space] ⇌ Hypoxanthine [periplasm]
   Genes: WP_012179601.1 or WP_012179686.1

43. L-isoleucine transport via diffusion (extracellular to periplasm)
   L-Isoleucine [extracellular space] ⇌ L-Isoleucine [periplasm]
   Genes: WP_012179601.1 or WP_012179686.1

44. Inositol transport via diffusion (extracellular to periplasm)
   Myo-Inositol [extracellular space] ⇌ Myo-Inositol [periplasm]

45. Isethionate transport via diffusion (extracellular to periplasm)
   Isethionic acid [extracellular space] ⇌ Isethionic acid [periplasm]
   Genes: WP_012179601.1 or WP_012179686.1

46. Potassium transport via diffusion (extracellular to periplasm)
   Potassium [extracellular space] ⇌ Potassium [periplasm]
   Genes: WP_012179601.1 or WP_012179686.1

47. L-leucine transport via diffusion (extracellular to periplasm)
   L-Leucine [extracellular space] ⇌ L-Leucine [periplasm]
   Genes: WP_012179601.1 or WP_012179686.1

48. L-lysine transport via diffusion (extracellular to periplasm)
   L-Lysine [extracellular space] ⇌ L-Lysine [periplasm]
   Genes: WP_012179601.1 or WP_012179686.1

49. Methanol transport via diffusion (extracellular to periplasm)
   Methanol [extracellular space] ⇌ Methanol [periplasm]
   Genes: WP_012179601.1 or WP_012179686.1

50. L-methionine transport via diffusion (extracellular to periplasm)
   L-Methionine [extracellular space] ⇌ L-Methionine [periplasm]

51. Magnesium (Mg+2) transport via diffusion (extracellular to periplasm)
   Magnesium [extracellular space] ⇌ Magnesium [periplasm]
   Genes: WP_012179601.1 or WP_012179686.1

52. Manganese (Mn+2) transport via diffusion (extracellular to periplasm)
   Mn2+ [extracellular space] ⇌ Mn2+ [periplasm]
   Genes: WP_012179601.1 or WP_012179686.1

53. Molybdate transport via diffusion (extracellular to periplasm)
   Molybdate [extracellular space] ⇌ Molybdate [periplasm]
   Genes: WP_012179601.1 or WP_012179686.1

54. Methanesulfonate transport via diffusion (extracellular to periplasm)
   Methanesulfonate [extracellular space] ⇌ Methanesulfonate [periplasm]
   Genes: WP_012179601.1 or WP_012179686.1

55. Sodium transport via diffusion (extracellular to periplasm)
   Sodium [extracellular space] ⇌ Sodium [periplasm]
   Genes: WP_012179601.1 or WP_012179686.1

56. Ammonia transport via diffusion (extracellular to periplasm)
   Ammonium [extracellular space] ⇌ Ammonium [periplasm]
   Genes: WP_012179601.1 or WP_012179686.1 (can also be spontaneous)

57. Nickel transport via diffusion (extracellular to periplasm)
   Nickel [extracellular space] ⇌ Nickel [periplasm]
   Genes: WP_012179601.1 or WP_012179686.1

58. Nitrite transport via diffusion (extracellular to periplasm)
   Nitrite [extracellular space] ⇌ Nitrite [periplasm]
   Genes: WP_012179601.1 or WP_012179686.1

59. Nitrate transport via diffusion (extracellular to periplasm)
   Nitrate [extracellular space] ⇌ Nitrate [periplasm]
   Genes: WP_012179601.1 or WP_012179686.1

60. Octanoate transport via diffusion (extracellular to periplasm)
   Octanoate (n-C8:0) [extracellular space] ⇌ Octanoate (n-C8:0) [periplasm]

61. Ornithine transport via diffusion (extracellular to periplasm)
   Ornithine [extracellular space] ⇌ Ornithine [periplasm]

62. Phosphate transport via diffusion (extracellular to periplasm)
   Phosphate [extracellular space] ⇌ Phosphate [periplasm]
   Genes: WP_012179601.1 or WP_012179686.1

63. Propionate transport via diffusion
   Propionate (n-C3:0) [extracellular space] ⇌ Propionate (n-C3:0) [periplasm]
   Genes: WP_012179601.1 or WP_012179686.1

64. L-Prolinylglycine transport via diffusion (extracellular to periplasm)
   L-Prolinylglycine [extracellular space] ⇌ L-Prolinylglycine [periplasm]

65. L-proline transport via diffusion (extracellular to periplasm)
   L-Proline [extracellular space] ⇌ L-Proline [periplasm]

66. Pyruvate transport via diffusion (extracellular to periplasm)
   Pyruvate [extracellular space] ⇌ Pyruvate [periplasm]
   Genes: WP_012179601.1 or WP_012179686.1

67. Ribose transport via diffusion (extracellular to periplasm)
   D-Ribose [extracellular space] ⇌ D-Ribose [periplasm]

68. Sulfite transport via diffusion (extracellular to periplasm)
   Sulfite [extracellular space] ⇌ Sulfite [periplasm]
   Genes: WP_012179601.1 or WP_012179686.1

69. Sulfate transport via diffusion (extracellular to periplasm)
   Sulfate [extracellular space] ⇌ Sulfate [periplasm]
   Genes: WP_012179601.1 or WP_012179686.1

70. Spermidine transport via diffusion (extracellular to periplasm)
   Spermidine [extracellular space] ⇌ Spermidine [periplasm]

71. Sucrose transport transport via diffusion (extracellular to periplasm)
   Sucrose [extracellular space] ⇌ Sucrose [periplasm]

72. Sulfoaceate transport via diffusion (extracellular to periplasm)
   Sulfoacetate [extracellular space] ⇌ Sulfoacetate [periplasm]
   Genes: WP_012179601.1 or WP_012179686.1

73. Taurine transport via diffusion (extracellular to periplasm)
   Taurine [extracellular space] ⇌ Taurine [periplasm]
   Genes: WP_012179601.1 or WP_012179686.1

74. L-threonine transport via diffusion (extracellular to periplasm)
   L-Threonine [extracellular space] ⇌ L-Threonine [periplasm]

75. Trehalose transport via diffusion (extracellular to periplasm)
   Trehalose [extracellular space] ⇌ Trehalose [periplasm]

76. Thiosulfate transport via diffusion (extracellular to periplasm)
   Thiosulfate [extracellular space] ⇌ Thiosulfate [periplasm]
   Genes: WP_012179601.1 or WP_012179686.1

77. L-valine transport via diffusion (extracellular to periplasm)
   L-Valine [extracellular space] ⇌ L-Valine [periplasm]
   Genes: WP_012179601.1 or WP_012179686.1

78. D-xylose transport via diffusion (extracellular to periplasm)
   D-Xylose [extracellular space] ⇌ D-Xylose [periplasm]

79. Zinc (Zn+2) transport via diffusion (extracellular to periplasm)
   Zinc [extracellular space] ⇌ Zinc [periplasm]
   Genes: WP_012179601.1 or WP_012179686.1

Genes: WP_012179601.1, WP_012179686.1, WP_012179269.1, WP_012177785.1, WP_012177801.1